Nostoc-punctiforme (paromita98/RECONSTRUCTION-OF-GENOME-SCALE-METABOLIC-MODEL): stearate biosynthesis II (bacteria and plants)
Organism: Nostoc punctiforme
96 reactions and 12 genes.

1. Butanoate:CoA ligase (AMP-forming) (rxn00873_c0), EC 6.2.1.3
   ATP + CoA + Butyrate => PPi + H+ + AMP + Butyryl-CoA  (cytosol)
   Genes: NC_010628_1_2510864_2509407

2. Palmitate:CoA ligase (AMP-forming) (rxn00947_c0), EC 6.2.1.3
   ATP + CoA + Palmitate => PPi + H+ + AMP + Palmitoyl-CoA  (cytosol)
   Genes: NC_010628_1_2510864_2509407

3. FACOAL140(ISO) (rxn05247_c0), EC 6.2.1.3
   ATP + CoA + fa1 => PPi + AMP + fa1coa  (cytosol)
   Genes: NC_010628_1_2510864_2509407

4. FACOAL150(anteiso) (rxn05248_c0), EC 6.2.1.3
   ATP + CoA + fa4 => PPi + AMP + fa4coa  (cytosol)
   Genes: NC_010628_1_2510864_2509407

5. FACOAL150(ISO) (rxn05249_c0), EC 6.2.1.3
   ATP + CoA + fa3 => PPi + AMP + fa3coa  (cytosol)
   Genes: NC_010628_1_2510864_2509407

6. FACOAL160(ISO) (rxn05250_c0), EC 6.2.1.3
   ATP + CoA + fa6 => PPi + AMP + fa6coa  (cytosol)
   Genes: NC_010628_1_2510864_2509407

7. FACOAL170(anteiso) (rxn05251_c0), EC 6.2.1.3
   ATP + CoA + fa12 => PPi + AMP + fa12coa  (cytosol)
   Genes: NC_010628_1_2510864_2509407

8. FACOAL170(ISO) (rxn05252_c0), EC 6.2.1.3
   ATP + CoA + fa11 => PPi + AMP + fa11coa  (cytosol)
   Genes: NC_010628_1_2510864_2509407

9. Dodecanoyl-[acyl-carrier protein]:malonyl-CoA C-acyltransferase(decarboxylating, oxoacyl- and enoyl-reducing) (rxn05324_c0), EC 2.3.1.86
   H+ + NADH + (2E)-Dodecenoyl-[acp] => NAD + Dodecanoyl-ACP  (cytosol)
   Genes: NC_010628_1_2510879_2509419 or NC_010628_1_6814523_6813759 or NC_010628_1_7824676_7826193

10. dodecanoyl-[acyl-carrier-protein]:malonyl-[acyl-carrier-protein] C-acyltransferase (decarboxylating) (rxn05345_c0), EC 2.3.1.179, 2.3.1.41
   H+ + Dodecanoyl-ACP + Malonyl-acyl-carrierprotein- => CO2 + 3-oxotetradecanoyl-acp + ACP  (cytosol)
   Genes: NC_010628_1_144426_145388 or NC_010628_1_2510879_2509419 or NC_010628_1_2513882_2512920 or NC_010628_1_2515293_2514070 or NC_010628_1_4586763_4587887 or NC_010628_1_5668070_5666844 or NC_010628_1_7824676_7826193

11. (3R)-3-Hydroxytetradecanoyl-[acyl-carrier-protein]:NADP+ oxidoreductase (rxn05342_c0), EC 2.3.1.86
   NADP + HMA <=> H+ + NADPH + 3-oxotetradecanoyl-acp  (cytosol)
   Genes: NC_010628_1_2510879_2509419 or NC_010628_1_2895651_2896391 or NC_010628_1_7824676_7826193

12. Dodecanoyl-[acyl-carrier-protein] hydrolase (rxn06556_c0), EC 3.1.2.21
   H2O + Dodecanoyl-ACP => H+ + ACP + ddca  (cytosol)
   Genes: NC_010628_1_1769438_1766838 or NC_010628_1_612403_610106

13. acyl-coenzyme A ligase (rxn09452_c0), EC 6.2.1.3
   ATP + CoA + ddca => PPi + H+ + AMP + Lauroyl-CoA  (cytosol)
   Genes: NC_010628_1_2510864_2509407

14. (3R)-3-Hydroxybutanoyl-[acyl-carrier-protein] hydro-lyase (rxn05329_c0), EC 4.2.1.59, 4.2.1.58, 4.2.1.60, 4.2.1.61
   (R)-3-Hydroxybutanoyl-[acyl-carrier protein] => H2O + But-2-enoyl-[acyl-carrier protein]  (cytosol)

15. Butyryl-[acyl-carrier protein]:malonyl-CoA C-acyltransferase(decarboxylating, oxoacyl- and enoyl-reducing) (rxn05322_c0), EC 2.3.1.86
   H+ + NADH + But-2-enoyl-[acyl-carrier protein] => NAD + Butyryl-ACP  (cytosol)
   Genes: NC_010628_1_2510879_2509419 or NC_010628_1_6814523_6813759 or NC_010628_1_7824676_7826193

16. butyryl-[acyl-carrier protein]:malonyl-[acyl-carrier-protein] C-acyltransferase (decarboxylating) (rxn05346_c0), EC 2.3.1.179, 2.3.1.41
   H+ + Butyryl-ACP + Malonyl-acyl-carrierprotein- => CO2 + 3-Oxohexanoyl-[acp] + ACP  (cytosol)
   Genes: NC_010628_1_144426_145388 or NC_010628_1_2510879_2509419 or NC_010628_1_2513882_2512920 or NC_010628_1_2515293_2514070 or NC_010628_1_4586763_4587887 or NC_010628_1_5668070_5666844 or NC_010628_1_7824676_7826193

17. (3R)-3-Hydroxyhexanoyl-[acyl-carrier-protein]:NADP+ oxidoreductase (rxn05337_c0), EC 2.3.1.86
   NADP + D-3-Hydroxyhexanoyl-[acp] <=> H+ + NADPH + 3-Oxohexanoyl-[acp]  (cytosol)
   Genes: NC_010628_1_2510879_2509419 or NC_010628_1_2895651_2896391 or NC_010628_1_7824676_7826193

18. 3-hydroxyacyl-[acyl-carrier-protein] dehydratase (n-C4:0) (rxn07981_c0), EC 4.2.1.59, 4.2.1.58, 4.2.1.60, 4.2.1.61
   (R)-3-Hydroxyacyl-[acyl-carrier protein] <=> H2O + But-2-enoyl-[acyl-carrier protein]  (cytosol)

19. (3R)-3-Hydroxybutanoyl-[acyl-carrier-protein] hydro-lyase (rxn05330_c0), EC 2.3.1.86
   D-3-Hydroxyhexanoyl-[acp] <=> H2O + (2E)-Hexenoyl-[acp]  (cytosol)
   Genes: NC_010628_1_2510879_2509419 or NC_010628_1_7824676_7826193

20. Hexanoyl-[acyl-carrier protein]:malonyl-CoA C-acyltransferase(decarboxylating, oxoacyl- and enoyl-reducing) (rxn05326_c0), EC 2.3.1.86
   H+ + NADH + (2E)-Hexenoyl-[acp] => NAD + Hexanoyl-ACP  (cytosol)
   Genes: NC_010628_1_2510879_2509419 or NC_010628_1_6814523_6813759 or NC_010628_1_7824676_7826193

21. hexanoyl-[acyl-carrier protein]:malonyl-[acyl-carrier-protein] C-acyltransferase (decarboxylating) (rxn05350_c0), EC 2.3.1.179, 2.3.1.41
   H+ + Hexanoyl-ACP + Malonyl-acyl-carrierprotein- => CO2 + 3-oxooctanoyl-acp + ACP  (cytosol)
   Genes: NC_010628_1_144426_145388 or NC_010628_1_2510879_2509419 or NC_010628_1_2513882_2512920 or NC_010628_1_2515293_2514070 or NC_010628_1_4586763_4587887 or NC_010628_1_5668070_5666844 or NC_010628_1_7824676_7826193

22. (3R)-3-Hydroxyoctanoyl-[acyl-carrier-protein]:NADP+ oxidoreductase (rxn05341_c0), EC 2.3.1.86
   NADP + (R)-3-Hydroxyoctanoyl-[acyl-carrier protein] <=> H+ + NADPH + 3-oxooctanoyl-acp  (cytosol)
   Genes: NC_010628_1_2510879_2509419 or NC_010628_1_2895651_2896391 or NC_010628_1_7824676_7826193

23. (3R)-3-Hydroxypalmitoyl-[acyl-carrier-protein] hydro-lyase (rxn05332_c0), EC 2.3.1.86
   R-3-hydroxypalmitoyl-acyl-carrierprotein- <=> H2O + (2E)-Hexadecenoyl-[acp]  (cytosol)
   Genes: NC_010628_1_2510879_2509419 or NC_010628_1_7824676_7826193

24. Hexadecanoyl-[acyl-carrier protein]:malonyl-CoA C-acyltransferase(decarboxylating, oxoacyl- and enoyl-reducing) (rxn05328_c0), EC 2.3.1.86
   H+ + NADH + (2E)-Hexadecenoyl-[acp] => NAD + hexadecanoyl-acp  (cytosol)
   Genes: NC_010628_1_2510879_2509419 or NC_010628_1_6814523_6813759 or NC_010628_1_7824676_7826193

25. trans hexadecenoyl-[acp] reductase (rxn08392_c0), EC 1.3.1.9
   H+ + NADH + (2E)-Hexadecenoyl-[acp] => NAD + Palmitoyl-ACP  (cytosol)
   Genes: NC_010628_1_6814523_6813759

26. 3-oxoacyl-[acyl-carrier-protein] synthase (n-C18:0) (rxn08001_c0), EC 2.3.1.179, 2.3.1.41
   H+ + Malonyl-acyl-carrierprotein- + Palmitoyl-ACP => CO2 + ACP + 3-Oxooctadecanoyl-[acyl-carrier protein]  (cytosol)
   Genes: NC_010628_1_2515293_2514070 or NC_010628_1_4586763_4587887 or NC_010628_1_5668070_5666844

27. 3-oxoacyl-[acyl-carrier-protein] reductase (n-C18:0) (rxn07992_c0), EC 1.1.1.100
   H+ + NADPH + 3-Oxooctadecanoyl-[acyl-carrier protein] <=> NADP + R-3-Hydroxyoctadecanoyl-acyl-carrierprotein-  (cytosol)
   Genes: NC_010628_1_2895651_2896391

28. 3-hydroxyacyl-[acyl-carrier-protein] dehydratase (n-C18:0) (rxn07979_c0), EC 4.2.1.59, 4.2.1.58, 4.2.1.60, 4.2.1.61
   R-3-Hydroxyoctadecanoyl-acyl-carrierprotein- => H2O + trans-octadec-2-enoyl-[acyl-carrier protein]  (cytosol)

29. (3R)-3-Hydroxybutanoyl-[acyl-carrier-protein] hydro-lyase (rxn05334_c0), EC 2.3.1.86
   (R)-3-Hydroxyoctanoyl-[acyl-carrier protein] => H2O + (2E)-Octenoyl-[acp]  (cytosol)
   Genes: NC_010628_1_2510879_2509419 or NC_010628_1_7824676_7826193

30. Octanoyl-[acyl-carrier protein]:malonyl-CoA C-acyltransferase(decarboxylating, oxoacyl- and enoyl-reducing) (rxn05325_c0), EC 2.3.1.86
   H+ + NADH + (2E)-Octenoyl-[acp] => NAD + Octanoyl-ACP  (cytosol)
   Genes: NC_010628_1_2510879_2509419 or NC_010628_1_6814523_6813759 or NC_010628_1_7824676_7826193

31. Octanoyl-[acyl-carrier protein]:malonyl-[acyl-carrier-protein] C-acyltransferase (decarboxylating) (rxn05343_c0), EC 2.3.1.179, 2.3.1.41
   H+ + Octanoyl-ACP + Malonyl-acyl-carrierprotein- => CO2 + 3-oxodecanoyl-acp + ACP  (cytosol)
   Genes: NC_010628_1_144426_145388 or NC_010628_1_2510879_2509419 or NC_010628_1_2513882_2512920 or NC_010628_1_2515293_2514070 or NC_010628_1_4586763_4587887 or NC_010628_1_5668070_5666844 or NC_010628_1_7824676_7826193

32. (3R)-3-Hydroxydecanoyl-[acyl-carrier-protein]:NADP+ oxidoreductase (rxn05338_c0), EC 2.3.1.86
   H+ + NADPH + 3-oxodecanoyl-acp => NADP + (R)-3-Hydroxydecanoyl-[acyl-carrier protein]  (cytosol)
   Genes: NC_010628_1_2510879_2509419 or NC_010628_1_2895651_2896391 or NC_010628_1_7824676_7826193

33. (3R)-3-Hydroxybutanoyl-[acyl-carrier-protein] hydro-lyase (rxn05333_c0), EC 2.3.1.86
   (R)-3-Hydroxydecanoyl-[acyl-carrier protein] <=> H2O + (2E)-Decenoyl-[acp]  (cytosol)
   Genes: NC_010628_1_2510879_2509419 or NC_010628_1_7824676_7826193

34. Decanoyl-[acyl-carrier protein]:malonyl-CoA C-acyltransferase(decarboxylating, oxoacyl- and enoyl-reducing) (rxn05327_c0), EC 2.3.1.86
   H+ + NADH + (2E)-Decenoyl-[acp] => NAD + Decanoyl-ACP  (cytosol)
   Genes: NC_010628_1_2510879_2509419 or NC_010628_1_6814523_6813759 or NC_010628_1_7824676_7826193

35. Decanoyl-[acyl-carrier protein]:malonyl-[acyl-carrier-protein] C-acyltransferase (decarboxylating) (rxn05348_c0), EC 2.3.1.179, 2.3.1.41
   H+ + Decanoyl-ACP + Malonyl-acyl-carrierprotein- => CO2 + 3-oxododecanoyl-acp + ACP  (cytosol)
   Genes: NC_010628_1_144426_145388 or NC_010628_1_2510879_2509419 or NC_010628_1_2513882_2512920 or NC_010628_1_2515293_2514070 or NC_010628_1_4586763_4587887 or NC_010628_1_5668070_5666844 or NC_010628_1_7824676_7826193

36. (3R)-3-Hydroxydodecanoyl-[acyl-carrier-protein]:NADP+ oxidoreductase (rxn05340_c0), EC 2.3.1.86
   NADP + D-3-Hydroxydodecanoyl-[acp] <=> H+ + NADPH + 3-oxododecanoyl-acp  (cytosol)
   Genes: NC_010628_1_2510879_2509419 or NC_010628_1_2895651_2896391 or NC_010628_1_7824676_7826193

37. fatty-acyl-ACP hydrolase (rxn08433_c0), EC 3.1.2.14
   H2O + Decanoyl-ACP => H+ + ACP + Decanoate  (cytosol)

38. fatty-acid--CoA ligase (decanoate), peroxisomal (rxn09453_c0), EC 6.2.1.3
   ATP + CoA + Decanoate => PPi + H+ + AMP + Decanoyl-CoA  (cytosol)
   Genes: NC_010628_1_2510864_2509407

39. fatty-acyl-ACP hydrolase (rxn08438_c0), EC 3.1.2.14
   H2O + Octanoyl-ACP => H+ + ACP + octanoate  (cytosol)

40. octanoyl-CoA ligase (rxn09444_c0), EC 6.2.1.3
   ATP + CoA + octanoate => PPi + H+ + AMP + Octanoyl-CoA  (cytosol)
   Genes: NC_010628_1_2510864_2509407

41. (3R)-3-Hydroxypalmitoyl-[acyl-carrier-protein] hydro-lyase (rxn05335_c0), EC 2.3.1.86
   HMA <=> H2O + (2E)-Tetradecenoyl-[acp]  (cytosol)
   Genes: NC_010628_1_2510879_2509419 or NC_010628_1_7824676_7826193

42. Tetradecanoyl-[acyl-carrier protein]:malonyl-CoA C-acyltransferase(decarboxylating, oxoacyl- and enoyl-reducing) (rxn05323_c0), EC 2.3.1.86
   H+ + NADH + (2E)-Tetradecenoyl-[acp] => NAD + Myristoyl-ACP  (cytosol)
   Genes: NC_010628_1_2510879_2509419 or NC_010628_1_6814523_6813759 or NC_010628_1_7824676_7826193

43. Tetradecanoyl-[acyl-carrier protein]:malonyl-[acyl-carrier-protein] C-acyltransferase (decarboxylating) (rxn05344_c0), EC 2.3.1.179, 2.3.1.41
   H+ + Myristoyl-ACP + Malonyl-acyl-carrierprotein- => CO2 + 3-oxohexadecanoyl-acp + ACP  (cytosol)
   Genes: NC_010628_1_144426_145388 or NC_010628_1_2510879_2509419 or NC_010628_1_2513882_2512920 or NC_010628_1_2515293_2514070 or NC_010628_1_4586763_4587887 or NC_010628_1_5668070_5666844 or NC_010628_1_7824676_7826193

44. (3R)-3-Hydroxypalmitoyl-[acyl-carrier-protein]:NADP+ oxidoreductase (rxn05336_c0), EC 2.3.1.86
   NADP + R-3-hydroxypalmitoyl-acyl-carrierprotein- <=> H+ + NADPH + 3-oxohexadecanoyl-acp  (cytosol)
   Genes: NC_010628_1_2510879_2509419 or NC_010628_1_2895651_2896391 or NC_010628_1_7824676_7826193

45. fatty-acyl-ACP hydrolase (rxn08434_c0), EC 3.1.2.14
   H2O + Myristoyl-ACP => H+ + ACP + Myristic acid  (cytosol)

46. acyl-coenzyme A ligase (rxn05736_c0), EC 6.2.1.3
   ATP + CoA + Myristic acid => PPi + H+ + AMP + Myristoyl-CoA  (cytosol)
   Genes: NC_010628_1_2510864_2509407

47. (3R)-3-Hydroxybutanoyl-[acyl-carrier protein]:NADP+ oxidoreductase (rxn05339_c0), EC 2.3.1.86
   NADP + (R)-3-Hydroxybutanoyl-[acyl-carrier protein] <=> H+ + NADPH + Acetoacetyl-ACP  (cytosol)
   Genes: NC_010628_1_2510879_2509419 or NC_010628_1_2895651_2896391 or NC_010628_1_7824676_7826193

48. acyl-[acyl-carrier-protein]:NAD+ oxidoreductase (rxn05994_c0), EC 1.3.1.9
   H+ + NADH + trans-2,3-Dehydroacyl-[acyl-carrier protein] => NAD + Acyl-[acyl-carrier protein]  (cytosol)
   Genes: NC_010628_1_6814523_6813759

49. (3R)-3-Hydroxypalmitoyl-[acyl-carrier protein] hydro-lyase (rxn06698_c0), EC 4.2.1.59, 4.2.1.58, 4.2.1.60, 4.2.1.61
   R-3-hydroxypalmitoyl-acyl-carrierprotein- <=> H2O + 2-Hexadecenoyl-[acyl-carrier protein]  (cytosol)

50. rxn07579 (rxn07579_c0), EC 1.3.1.9
   H+ + NADH + (2E)-Octadecenoyl-[acp] => NAD + Stearoyl-[acyl-carrier protein]  (cytosol)
   Genes: NC_010628_1_6814523_6813759

51. RXN-9548 (rxn34724_c0), EC 3.1.2.14
   H2O + Stearoyl-[acyl-carrier protein] => H+ + ACP + ocdca  (cytosol)

52. acyl-coenzyme A ligase (rxn09449_c0), EC 6.2.1.3
   ATP + CoA + ocdca => PPi + H+ + AMP + strcoa  (cytosol)
   Genes: NC_010628_1_2510864_2509407

53. 3-oxoacyl-[acyl-carrier-protein] synthase (n-C12:1) (rxn07997_c0), EC 2.3.1.179, 2.3.1.41
   H+ + Malonyl-acyl-carrierprotein- + cis-dec-3-enoyl-[acyl-carrier protein] => CO2 + ACP + 3-oxo-cis-dodec-5-enoyl-[acyl-carrier protein]  (cytosol)
   Genes: NC_010628_1_2515293_2514070 or NC_010628_1_4586763_4587887 or NC_010628_1_5668070_5666844

54. 3-oxoacyl-[acyl-carrier-protein] reductase (n-C12:1) (rxn07987_c0), EC 1.1.1.100
   H+ + NADPH + 3-oxo-cis-dodec-5-enoyl-[acyl-carrier protein] <=> NADP + (R)-3-hydroxy-cis-dodec-5-enoyl-[acyl-carrier protein]  (cytosol)
   Genes: NC_010628_1_2895651_2896391

55. 3-hydroxyacyl-[acyl-carrier-protein] dehydratase (n-C12:1) (rxn07976_c0), EC 4.2.1.59, 4.2.1.58, 4.2.1.60, 4.2.1.61
   (R)-3-hydroxy-cis-dodec-5-enoyl-[acyl-carrier protein] => H2O + trans-3-cis-5-dodecenoyl-[acyl-carrier protein]  (cytosol)

56. enoyl-[acyl-carrier-protein] reductase (NADH) (n-C12:1) (rxn08386_c0), EC 1.3.1.9
   H+ + NADH + trans-3-cis-5-dodecenoyl-[acyl-carrier protein] <=> NAD + cis-dodec-5-enoyl-[acyl-carrier protein]  (cytosol)
   Genes: NC_010628_1_6814523_6813759

57. 3-oxoacyl-[acyl-carrier-protein] synthase (n-C14:1) (rxn07998_c0), EC 2.3.1.179, 2.3.1.41
   H+ + Malonyl-acyl-carrierprotein- + cis-dodec-5-enoyl-[acyl-carrier protein] => CO2 + ACP + 3-oxo-cis-myristol-7-eoyl-[acyl-carrier protein]  (cytosol)
   Genes: NC_010628_1_2515293_2514070 or NC_010628_1_4586763_4587887 or NC_010628_1_5668070_5666844

58. 3-oxoacyl-[acyl-carrier-protein] reductase (n-C14:1) (rxn07989_c0), EC 1.1.1.100
   H+ + NADPH + 3-oxo-cis-myristol-7-eoyl-[acyl-carrier protein] <=> NADP + (R)-3-hydroxy-cis-myristol-7-eoyl-[acyl-carrier protein]  (cytosol)
   Genes: NC_010628_1_2895651_2896391

59. 3-hydroxyacyl-[acyl-carrier-protein] dehydratase (n-C14:1) (rxn07977_c0), EC 4.2.1.59, 4.2.1.58, 4.2.1.60, 4.2.1.61
   (R)-3-hydroxy-cis-myristol-7-eoyl-[acyl-carrier protein] => H2O + trans-3-cis-7-myristoleoyl-[acyl-carrier protein]  (cytosol)

60. enoyl-[acyl-carrier-protein] reductase (NADH) (n-C14:1) (rxn08390_c0), EC 1.3.1.9
   H+ + NADH + trans-3-cis-7-myristoleoyl-[acyl-carrier protein] <=> NAD + Tetradecenoyl-ACP  (cytosol)
   Genes: NC_010628_1_6814523_6813759

61. 3-oxoacyl-[acyl-carrier-protein] synthase (n-C16:1) (rxn08000_c0), EC 2.3.1.179, 2.3.1.41
   H+ + Malonyl-acyl-carrierprotein- + Tetradecenoyl-ACP => CO2 + ACP + 3-oxo-cis-palm-9-eoyl-[acyl-carrier protein]  (cytosol)
   Genes: NC_010628_1_2515293_2514070 or NC_010628_1_4586763_4587887 or NC_010628_1_5668070_5666844

62. 3-oxoacyl-[acyl-carrier-protein] reductase (n-C16:1) (rxn07991_c0), EC 1.1.1.100
   H+ + NADPH + 3-oxo-cis-palm-9-eoyl-[acyl-carrier protein] <=> NADP + (R)-3-hydroxy-cis-palm-9-eoyl-[acyl-carrier protein]  (cytosol)
   Genes: NC_010628_1_2895651_2896391

63. 3-hydroxyacyl-[acyl-carrier-protein] dehydratase (n-C16:1) (rxn07978_c0), EC 4.2.1.59, 4.2.1.58, 4.2.1.60, 4.2.1.61
   (R)-3-hydroxy-cis-palm-9-eoyl-[acyl-carrier protein] => H2O + trans-3-cis-9-palmitoleoyl-[acyl-carrier protein]  (cytosol)

64. enoyl-[acyl-carrier-protein] reductase (NADH) (n-C16:1) (rxn08394_c0), EC 1.3.1.9
   H+ + NADH + trans-3-cis-9-palmitoleoyl-[acyl-carrier protein] <=> NAD + Hexadecenoyl-ACP  (cytosol)
   Genes: NC_010628_1_6814523_6813759

65. 3-oxoacyl-[acyl-carrier-protein] synthase (n-C18:1) (rxn08002_c0), EC 2.3.1.179, 2.3.1.41
   H+ + Malonyl-acyl-carrierprotein- + Hexadecenoyl-ACP => CO2 + ACP + 3-oxo-cis-vacc-11-enoyl-[acyl-carrier protein]  (cytosol)
   Genes: NC_010628_1_2515293_2514070 or NC_010628_1_4586763_4587887 or NC_010628_1_5668070_5666844

66. 3-oxoacyl-[acyl-carrier-protein] reductase (n-C18:1) (rxn07993_c0), EC 1.1.1.100
   H+ + NADPH + 3-oxo-cis-vacc-11-enoyl-[acyl-carrier protein] <=> NADP + (R)-3-hydroxy-cis-vacc-11-enoyl-[acyl-carrier protein]  (cytosol)
   Genes: NC_010628_1_2895651_2896391

67. 3-hydroxyacyl-[acyl-carrier-protein] dehydratase (n-C18:1) (rxn07980_c0), EC 4.2.1.59, 4.2.1.58, 4.2.1.60, 4.2.1.61
   (R)-3-hydroxy-cis-vacc-11-enoyl-[acyl-carrier protein] => H2O + trans-3-cis-11-vacceoyl-[acyl-carrier protein]  (cytosol)

68. enoyl-[acyl-carrier-protein] reductase (NADH) (n-C18:1) (rxn08398_c0), EC 1.3.1.9
   H+ + NADH + trans-3-cis-11-vacceoyl-[acyl-carrier protein] <=> NAD + Octadecenoyl-ACP  (cytosol)
   Genes: NC_010628_1_6814523_6813759

69. fatty-acid-CoA ligase (decanoate transport via vectoral Co-A coupling) (rxn08448_c0), EC 6.2.1.3
   ATP [cytosol] + CoA [cytosol] + H+ [extracellular space] + Decanoate [extracellular space] => PPi [cytosol] + 2 H+ [cytosol] + AMP [cytosol] + Decanoyl-CoA [cytosol]
   Genes: NC_010628_1_2510864_2509407

70. fatty-acid-CoA ligase (dodecanoate transport via vectoral Co-A coupling) (rxn08449_c0), EC 6.2.1.3
   ATP [cytosol] + CoA [cytosol] + H+ [extracellular space] + ddca [extracellular space] => PPi [cytosol] + 2 H+ [cytosol] + AMP [cytosol] + Lauroyl-CoA [cytosol]
   Genes: NC_010628_1_2510864_2509407

71. fatty-acid-CoA ligase (tetradecanoate transport via vectoral Co-A coupling) (rxn08450_c0), EC 6.2.1.3
   ATP [cytosol] + CoA [cytosol] + H+ [extracellular space] + Myristic acid [extracellular space] => PPi [cytosol] + 2 H+ [cytosol] + AMP [cytosol] + Myristoyl-CoA [cytosol]
   Genes: NC_010628_1_2510864_2509407

72. fatty-acid-CoA ligase (tetradecenoate transport via vectoral Co-A coupling) (rxn08451_c0), EC 6.2.1.3
   ATP [cytosol] + CoA [cytosol] + H+ [extracellular space] + tetradecenoate [extracellular space] => PPi [cytosol] + H+ [cytosol] + AMP [cytosol] + Tetradecenoyl-CoA [cytosol]
   Genes: NC_010628_1_2510864_2509407

73. fatty-acid-CoA ligase (hexadecanoate transport via vectoral Co-A coupling) (rxn08452_c0), EC 6.2.1.3
   ATP [cytosol] + CoA [cytosol] + H+ [extracellular space] + Palmitate [extracellular space] => PPi [cytosol] + 2 H+ [cytosol] + AMP [cytosol] + Palmitoyl-CoA [cytosol]
   Genes: NC_010628_1_2510864_2509407

74. fatty-acid-CoA ligase (hexadecenoate transport via vectoral Co-A coupling) (rxn08453_c0), EC 6.2.1.3
   ATP [cytosol] + CoA [cytosol] + H+ [extracellular space] + hexadecenoate [extracellular space] => PPi [cytosol] + H+ [cytosol] + AMP [cytosol] + Hexadecenoyl-CoA [cytosol]
   Genes: NC_010628_1_2510864_2509407

75. fatty-acid-CoA ligase (octadecanoate transport via vectoral Co-A coupling) (rxn08454_c0), EC 6.2.1.3
   ATP [cytosol] + CoA [cytosol] + H+ [extracellular space] + ocdca [extracellular space] => PPi [cytosol] + 2 H+ [cytosol] + AMP [cytosol] + strcoa [cytosol]
   Genes: NC_010628_1_2510864_2509407

76. fatty-acid-CoA ligase (octadecenoate transport via vectoral Co-A coupling) (rxn08455_c0), EC 6.2.1.3
   ATP [cytosol] + CoA [cytosol] + H+ [extracellular space] + octadecenoate [extracellular space] => PPi [cytosol] + H+ [cytosol] + AMP [cytosol] + Octadecenoyl-CoA [cytosol]
   Genes: NC_010628_1_2510864_2509407

77. fatty-acid-CoA ligase (hexanoate transport via vectoral Co-A coupling) (rxn08456_c0), EC 6.2.1.3
   ATP [cytosol] + CoA [cytosol] + H+ [extracellular space] + Hexanoate [extracellular space] => PPi [cytosol] + 2 H+ [cytosol] + AMP [cytosol] + Hexanoyl-CoA [cytosol]
   Genes: NC_010628_1_2510864_2509407

78. fatty-acid-CoA ligase (octanoate transport via vectoral Co-A coupling) (rxn08457_c0), EC 6.2.1.3
   ATP [cytosol] + CoA [cytosol] + H+ [extracellular space] + octanoate [extracellular space] => PPi [cytosol] + 2 H+ [cytosol] + AMP [cytosol] + Octanoyl-CoA [cytosol]
   Genes: NC_010628_1_2510864_2509407

79. fatty-acid--CoA ligase (octadecynoate) (rxn09447_c0), EC 6.2.1.3
   ATP + CoA + octadecynoate => PPi + AMP + Octadecynoyl-CoA  (cytosol)
   Genes: NC_010628_1_2510864_2509407

80. fatty-acyl-ACP hydrolase (rxn09456_c0), EC 3.1.2.14
   H2O + Octadecanoyl-ACP => H+ + ACP + ocdca  (cytosol)

81. fatty-acid--CoA ligase (Iso-C16:1) (rxn10019_c0), EC 6.2.1.3
   ATP + CoA + Fatty acid (Iso-C16:1) <=> PPi + H+ + AMP + Iso-C16:1 CoA  (cytosol)
   Genes: NC_010628_1_2510864_2509407

82. fatty-acid--CoA ligase (anteiso-C17:1) (rxn10020_c0), EC 6.2.1.3
   ATP + CoA + Fatty acid (Anteiso-C17:1) <=> PPi + H+ + AMP + Anteiso-C17:1 CoA  (cytosol)
   Genes: NC_010628_1_2510864_2509407

83. fatty-acid--CoA ligase (Iso-C17:1) (rxn10021_c0), EC 6.2.1.3
   ATP + CoA + Fatty acid (Iso-C17:1) <=> PPi + H+ + AMP + Iso-C17:1 CoA  (cytosol)
   Genes: NC_010628_1_2510864_2509407

84. fatty-acid--CoA ligase (Iso-C14:0) (rxn10404_c0), EC 6.2.1.3
   ATP + CoA + fa1 => PPi + AMP + Iso-C14:0 CoA  (cytosol)
   Genes: NC_010628_1_2510864_2509407

85. fatty-acid--CoA ligase (anteiso-C15:0) (rxn10405_c0), EC 6.2.1.3
   ATP + CoA + fa4 => PPi + AMP + Anteiso-C15:0 CoA  (cytosol)
   Genes: NC_010628_1_2510864_2509407

86. fatty-acid--CoA ligase (Iso-C15:0) (rxn10406_c0), EC 6.2.1.3
   ATP + CoA + fa3 => PPi + AMP + Iso-C15:0 CoA  (cytosol)
   Genes: NC_010628_1_2510864_2509407

87. fatty-acid--CoA ligase (Iso-C16:0) (rxn10407_c0), EC 6.2.1.3
   ATP + CoA + fa6 => PPi + AMP + Iso-C16:0 CoA  (cytosol)
   Genes: NC_010628_1_2510864_2509407

88. fatty-acid--CoA ligase (Iso-C17:0) (rxn10409_c0), EC 6.2.1.3
   ATP + CoA + fa11 => PPi + AMP + Iso-C17:0 CoA  (cytosol)
   Genes: NC_010628_1_2510864_2509407

89. acyl coa transferase (c18:1(c9)) (rxn12282_c0), EC 6.2.1.3
   ATP + CoA + Oleate => PPi + H+ + AMP + cis-octadec-9-enoyl-coa  (cytosol)
   Genes: NC_010628_1_2510864_2509407

90. b-ketoacyl synthetase (Iso-C14:0) (rxn13667_c0), EC 2.3.1.179, 2.3.1.41
   12 H+ + 8 NADPH + 4 Malonyl-acyl-carrierprotein- + Iso-C6:0 ACP => 4 H2O + 4 CO2 + 8 NADP + 4 ACP + Iso-C14:0 ACP  (cytosol)
   Genes: NC_010628_1_2515293_2514070 or NC_010628_1_4586763_4587887 or NC_010628_1_5668070_5666844

91. b-ketoacyl synthetase (Iso-C15:0) (rxn13668_c0), EC 2.3.1.179, 2.3.1.41
   12 H+ + 8 NADPH + 4 Malonyl-acyl-carrierprotein- + Iso-C7:0 ACP => 4 H2O + 4 CO2 + 8 NADP + 4 ACP + iso-C15:0 ACP  (cytosol)
   Genes: NC_010628_1_2515293_2514070 or NC_010628_1_4586763_4587887 or NC_010628_1_5668070_5666844

92. b-ketoacyl synthetase (C15:0) (rxn13669_c0), EC 2.3.1.179, 2.3.1.41
   15 H+ + 10 NADPH + 5 Malonyl-acyl-carrierprotein- + Fatty Acid (n-C5:0 ACP) => 5 H2O + 5 CO2 + 10 NADP + 5 ACP + pentadecanoyl-ACP (n-C15:0ACP)  (cytosol)
   Genes: NC_010628_1_2515293_2514070 or NC_010628_1_4586763_4587887 or NC_010628_1_5668070_5666844

93. b-ketoacyl synthetase (Iso-C16:0) (rxn13671_c0), EC 2.3.1.179, 2.3.1.41
   15 H+ + 10 NADPH + 5 Malonyl-acyl-carrierprotein- + Iso-C6:0 ACP => 5 H2O + 5 CO2 + 10 NADP + 5 ACP + Iso-C16:0 ACP  (cytosol)
   Genes: NC_010628_1_2515293_2514070 or NC_010628_1_4586763_4587887 or NC_010628_1_5668070_5666844

94. b-ketoacyl synthetase (C17:0) (rxn13673_c0), EC 2.3.1.179, 2.3.1.41
   18 H+ + 12 NADPH + 6 Malonyl-acyl-carrierprotein- + Fatty Acid (n-C5:0 ACP) => 6 H2O + 6 CO2 + 12 NADP + 6 ACP + heptadecanoyl-ACP (n-C17:0ACP)  (cytosol)
   Genes: NC_010628_1_2515293_2514070 or NC_010628_1_4586763_4587887 or NC_010628_1_5668070_5666844

95. MALONYL-ACPDECARBOX-RXN (rxn27984_c0), EC 2.3.1.179, 2.3.1.41
   H+ + Malonyl-acyl-carrierprotein- => CO2 + Acetyl-ACP  (cytosol)
   Genes: NC_010628_1_2515293_2514070 or NC_010628_1_4586763_4587887 or NC_010628_1_5668070_5666844

96. Acyl-[acyl-carrier-protein]:malonyl-[acyl-carrier-protein] C-acyltransferase (decarboxylating) (rxn05347_c0), EC 2.3.1.179, 2.3.1.41
   H+ + Malonyl-acyl-carrierprotein- + Acetyl-ACP => CO2 + Acetoacetyl-ACP + ACP  (cytosol)
   Genes: NC_010628_1_144426_145388 or NC_010628_1_2510879_2509419 or NC_010628_1_2513882_2512920 or NC_010628_1_2515293_2514070 or NC_010628_1_4586763_4587887 or NC_010628_1_5668070_5666844 or NC_010628_1_7824676_7826193